Starch and sucrose metabolism in Morganella morganii subsp. morganii KT
Subsystem of Path2Models BMID000000142651, a genome-scale metabolic model of Morganella morganii subsp. morganii KT. It holds 10 reactions and 12 genes.
The model assigns no subsystems; reactions are grouped by the KEGG pathway of their KEGG reaction, so a group may be only a fragment of its pathway. Arrows are two-way because the pipeline did not curate directions.

1. alpha-D-Glucose 6-phosphate ketol-isomerase (MNXR35757_i), EC 5.3.1.9
   beta-D-fructofuranose 6-phosphate(2-) <-> alpha-D-glucose 6-phosphate(2-)  (intracellular)
   Genes: MU9_724
   KEGG R02740

2. alpha-D-Glucose 1-phosphate 1,6-phosphomutase (MNXR34277_i), EC 5.4.2.10, 5.4.2.2, 5.4.2.5, 5.4.2.6, 5.4.2.8
   alpha-D-glucose 6-phosphate(2-) <-> alpha-D-glucose 1-phosphate(2-)  (intracellular)
   Genes: MU9_1375
   KEGG R00959

3. UTP:alpha-D-glucose-1-phosphate uridylyltransferase (MNXR37123_i), EC 2.7.7.9
   H(+) + diphosphate(3-) + UDP-D-glucose(2-) <-> H(+) + UTP (3-) + alpha-D-glucose 1-phosphate(2-)  (intracellular)
   Genes: MU9_2320
   KEGG R00289

4. UDP-glucose glucophosphohydrolase (MNXR39729_i), EC 3.6.1.45, 3.6.1.8, 3.6.1.9
   H2O + UDP-D-glucose(2-) <-> 2 H(+) + UMP(2-) + alpha-D-glucose 1-phosphate(2-)  (intracellular)
   Genes: MU9_1160
   KEGG R00287

5. D-Glucose-1-phosphate:D-glucose-1-phosphate 6-phosphotransferase (MNXR35545_i), EC 2.7.1.41
   alpha-D-glucose 1,6-bisphosphate(4-) + alpha-D-glucose <-> 2 alpha-D-glucose 1-phosphate(2-)  (intracellular)
   Genes: MU9_3079
   KEGG R00960

6. UDP-glucose:NAD+ 6-oxidoreductase (MNXR24865_i), EC 1.1.1.22
   H2O + UDP-D-glucose(2-) + 2 NAD(+) <-> 3 H(+) + 2 NADH(2-) + UDP-alpha-D-glucuronate(3-)  (intracellular)
   Genes: MU9_2319
   KEGG R00286

7. UDP-glucuronate 4-epimerase (MNXR5459_i), EC 5.1.3.6
   UDP-alpha-D-galacturonate <-> UDP-alpha-D-glucuronate(3-)  (intracellular)
   Genes: MU9_2318
   KEGG R01385

8. ATP:D-fructose 6-phosphotransferase (MNXR35952_i), EC 2.7.1.1, 2.7.1.4
   H(+) + ADP + beta-D-fructofuranose 6-phosphate(2-) <-> beta-D-fructofuranose + ATP  (intracellular)
   Genes: MU9_3280
   KEGG R00760, R00867

9. R02780 (MNXR15148_i), EC 2.7.1.69
   2 H(+) + alpha,alpha-trehalose 6-phosphate(2-) + Protein histidine <-> alpha,alpha-trehalose + Protein N(pi)-phospho-L-histidine  (intracellular)
   Genes: MU9_2873
   KEGG R02780, R06229

10. Protein-N(pai)-phosphohistidine:sugar N(pai)-phosphotransferase (MNXR15560_i), EC 2.7.1.69
   2 H(+) + maltose 6'-phosphate(2-) + Protein histidine <-> maltose + Protein N(pi)-phospho-L-histidine  (intracellular)
   Genes: MU9_2128 or MU9_2873 or MU9_3150 or MU9_3465
   KEGG R04111, R06236